AGORA2 Lachnospiraceae bacterium 2 1 46FAA: Purine catabolism
Organism: Lachnospiraceae bacterium 2 1 46FAA
10 reactions and 7 genes.
Reactions are grouped by the subsystem they have in other AGORA2 strains.

- 5-amino-1-(5-phospho-D-ribosyl)imidazole-4-carboxylate + proton -> 5-amino-1-(5-phospho-D-ribosyl)imidazole + Carbon dioxide in the cytoplasm. 5aizc decarboxylase (EC 4.1.1.21), encoded by (Lachnospiraceae_bacterium_2_1_46FAA__.RAST.CDS.391 and unknown gene) or Lachnospiraceae_bacterium_2_1_46FAA__.RAST.CDS.391.
- Adenosine + Water + proton -> Inosine + Ammonium in the cytoplasm. Adenosine Deaminase (EC 3.5.4.4), encoded by Lachnospiraceae_bacterium_2_1_46FAA__.RAST.CDS.466.
- Inosine + hydrogenphosphate <-> Hypoxanthine + alpha-D-Ribose 1-phosphate in the cytoplasm. Purine-Nucleoside Phosphorylase (Inosine) (EC 2.4.2.1, 2.4.2.15), encoded by Lachnospiraceae_bacterium_2_1_46FAA__.RAST.CDS.468.
- Deoxyinosine + hydrogenphosphate <-> 2-Deoxy-D-ribose 1-phosphate + Hypoxanthine in the cytoplasm. Purine-Nucleoside Phosphorylase (Deoxyinosine) (EC 2.4.2.1, 2.4.2.4), encoded by Lachnospiraceae_bacterium_2_1_46FAA__.RAST.CDS.468.
- 2-deoxyadenosine + hydrogenphosphate <-> 2-Deoxy-D-ribose 1-phosphate + Adenine in the cytoplasm. Purine-Nucleoside Phosphorylase (Deoxyadenosine) (EC 2.4.2.1), encoded by Lachnospiraceae_bacterium_2_1_46FAA__.RAST.CDS.468.
- Deoxyguanosine + hydrogenphosphate <-> 2-Deoxy-D-ribose 1-phosphate + Guanine in the cytoplasm. Purine-Nucleoside Phosphorylase (Deoxyguanosine) (EC 2.4.2.1, 2.4.2.4), encoded by Lachnospiraceae_bacterium_2_1_46FAA__.RAST.CDS.468.
- Guanine + Water + proton -> Ammonium + Xanthine in the cytoplasm. Guanine Deaminase (EC 3.5.4.3), encoded by Lachnospiraceae_bacterium_2_1_46FAA__.RAST.CDS.1213.
- 5-Phospho-alpha-D-ribose 1-diphosphate + Xanthine -> Diphosphate + Xanthosine 5-phosphate in the cytoplasm. xanthine phosphoribosyltransferase (EC 2.4.2.22, 2.4.2.8), encoded by Lachnospiraceae_bacterium_2_1_46FAA__.RAST.CDS.150 or Lachnospiraceae_bacterium_2_1_46FAA__.RAST.CDS.1250.
- Guanosine + hydrogenphosphate <-> Guanine + alpha-D-Ribose 1-phosphate in the cytoplasm. Purine-Nucleoside Phosphorylase (Guanosine) (EC 2.4.2.1, 2.4.2.15), encoded by Lachnospiraceae_bacterium_2_1_46FAA__.RAST.CDS.468.
- Adenosine + Water -> Adenine + D-ribose in the cytoplasm. adenosine hydrolase (EC 3.2.2.8), encoded by Lachnospiraceae_bacterium_2_1_46FAA__.RAST.CDS.562.